AGORA2 Streptococcus agalactiae LMG 15094: Fatty acid oxidation
Organism: Streptococcus agalactiae LMG 15094
11 reactions and 11 genes.

1. acetyl-CoA C-acyltransferase (butanoyl-CoA) (r) (ACACT2r), EC 2.3.1.16
   Acetyl-CoA + Butanoyl-CoA ⇌ 3-Oxohexanoyl-CoA + Coenzyme A  (cytosol)
   Genes: SAG0090_RS112745 or (SAG0090_RS112745 or WP_000796102.1)

2. acetyl-CoA C-acyltransferase (hexanoyl-CoA) (r) (ACACT3r), EC 2.3.1.16
   Acetyl-CoA + Hexanoyl-CoA (n-C6:0CoA) ⇌ 3-Oxooctanoyl-CoA + Coenzyme A  (cytosol)
   Genes: SAG0090_RS112745

3. acetyl-CoA C-acyltransferase (octanoyl-CoA) (r) (ACACT4r), EC 2.3.1.16
   Acetyl-CoA + Octanoyl-CoA (n-C8:0CoA) ⇌ 3-Oxodecanoyl-CoA + Coenzyme A  (cytosol)
   Genes: SAG0090_RS112745

4. acetyl-CoA C-acyltransferase (decanoyl-CoA) (r) (ACACT5r), EC 2.3.1.16
   Acetyl-CoA + Decanoyl-CoA (n-C10:0CoA) ⇌ 3-Oxododecanoyl-CoA + Coenzyme A  (cytosol)
   Genes: SAG0090_RS112745

5. acetyl-CoA C-acyltransferase (dodecanoyl-CoA) (r) (ACACT6r), EC 2.3.1.16
   Acetyl-CoA + Dodecanoyl-CoA (n-C12:0CoA) ⇌ 3-Oxotetradecanoyl-CoA + Coenzyme A  (cytosol)
   Genes: SAG0090_RS112745

6. acetyl-CoA C-acyltransferase (tetradecanoyl-CoA) (r) (ACACT7r), EC 2.3.1.16
   Acetyl-CoA + Tetradecanoyl-CoA (n-C14:0CoA) ⇌ 3-oxopalmitoyl-CoA(4-) + Coenzyme A  (cytosol)
   Genes: SAG0090_RS112745

7. Acetyl Coenzyme A Acp Transacylase (ACOATA), EC 2.3.1.38
   acyl carrier protein + Acetyl-CoA ⇌ Acetyl-ACP + Coenzyme A  (cytosol)
   Genes: (SAG0090_RS118650 or SAG0090_RS114230) and SAG0090_RS118625

8. (3S)-3-Hydroxyacyl-CoA:NAD+ oxidoreductase (HACLCOAOR)
   (S)-3-Hydroxyacyl-CoA + Nicotinamide adenine dinucleotide ⇌ 3-Oxoacyl-CoA + proton + Nicotinamide adenine dinucleotide - reduced  (cytosol)
   Genes: SAG0090_RS111690

9. (S)-3-Hydroxybutanoyl-CoA:NADP+ oxidoreductase (HBCOAOR)
   3-Hydroxybutanoyl-CoA + Nicotinamide adenine dinucleotide phosphate ⇌ Acetoacetyl-CoA + 2 proton + Nicotinamide adenine dinucleotide phosphate - reduced  (cytosol)
   Genes: WP_000153121.1 or SAG0090_RS111690

10. Malonyl Coenzyme A-Acp Transacylase (MCOATA), EC 2.3.1.85
   acyl carrier protein + Malonyl-CoA ⇌ Coenzyme A + Malonyl-[acyl-carrier protein]  (cytosol)
   Genes: WP_001044787.1 or SAG0090_RS118640

11. Palmitoyl-CoA:retinol O-acyltransferase (PCOAAT)
   O2 + Palmitoyl-CoA (n-C16:0CoA) + All-trans-Retinol → Retinyl Palmitate + Coenzyme A + Water  (cytosol)
   Genes: WP_032456148.1 or SAG0090_RS114970

Genes: SAG0090_RS112745, WP_000796102.1, SAG0090_RS118650, SAG0090_RS114230, SAG0090_RS118625, SAG0090_RS111690, WP_000153121.1, WP_001044787.1, SAG0090_RS118640, WP_032456148.1, SAG0090_RS114970